One subsystem of output_orthofinder_from_IAI1 (PaulineGHG/aucomana), a genome-scale metabolic model of an organism or community that the file does not name: 3 reactions and 2 genes.

1. isopentenyl diphosphate isomerase
   isopentenyl diphosphate <-> prenyl diphosphate  (cytosol)
   Genes: SF2875

2. geranyltranstransferase
   prenyl diphosphate + isopentenyl diphosphate -> geranyl diphosphate + diphosphate  (cytosol)
   Genes: SF0358

3. geranyltranstransferase
   geranyl diphosphate + isopentenyl diphosphate -> (2E,6E)-farnesyl diphosphate + diphosphate  (cytosol)
   Genes: SF0358

Subsystem: trans, trans-farnesyl diphosphate biosynthesis